One subsystem of Lreu_LTH5448 (Lactobacillus_reuteri_MM41A_GEM), a genome-scale metabolic model of Limosilactobacillus reuteri: 25 reactions and 11 genes.
The model file names no subsystems; reactions are grouped by the subsystem or pathway that their identifiers have in BiGG, VMH, KEGG or MetaCyc, so a group may be only a fragment of its pathway.

reaction | equation | compartment | EC | gene rule | PMID
Acyl-(acyl carrier protein):phosphate acyltransferase (C12:0) | Dodecanoyl-ACP (n-C12:0ACP) + H+ + Phosphate => Acyl carrier protein + Dodecanoly-phosphate (n-C12:0) | cytosol | - | b1094_missing and HN00_RS05935 | -
Acyl-(acyl carrier protein):phosphate acyltransferase (C14:0) | H+ + Myristoyl-ACP (n-C14:0ACP) + Phosphate => Acyl carrier protein + Tetradecanoyl-phosphate (n-C14:0) | cytosol | - | b1094_missing and HN00_RS05935 | -
Acyl-(acyl carrier protein):phosphate acyltransferase (C14:1) | H+ + Phosphate + Cis-tetradec-7-enoyl-[acyl-carrier protein] (n-C14:1) => Acyl carrier protein + Tetradecanoyl-phosphate (n-C14:1) | cytosol | - | b1094_missing and HN00_RS05935 | -
Acyl-(acyl carrier protein):phosphate acyltransferase (C16:0) | H+ + Palmitoyl-ACP (n-C16:0ACP) + Phosphate => Acyl carrier protein + Hexadecanoyl-phosphate (n-C16:0) | cytosol | - | b1094_missing and HN00_RS05935 | -
Acyl-(acyl carrier protein):phosphate acyltransferase (C16:1) | H+ + Hexadecanoyl acyl carrier protein + Phosphate => Acyl carrier protein + Hexadecanoyl-phosphate (n-C16:1) | cytosol | - | b1094_missing and HN00_RS05935 | -
Acyl-(acyl carrier protein):phosphate acyltransferase (C18:0) | H+ + Octadecanoyl-ACP (n-C18:0ACP) + Phosphate => Acyl carrier protein + Octadecanoyl-phosphate (n-C18:0) | cytosol | - | b1094_missing and HN00_RS05935 | -
Acyl-(acyl carrier protein):phosphate acyltransferase (C18:1) | H+ + Cis Octadec 2 enoyl acyl carrier protein + Phosphate => Acyl carrier protein + Octadecanoyl-phosphate (n-C18:1) | cytosol | - | b1094_missing and HN00_RS05935 | -
Aldose reductase (acetol) | Acetol cytosol + H+ + NADH => (R)-Propane-1,2-diol + NAD+ | cytosol | - | HN00_RS07645 | -
Cyclopropane fatty acid synthase (Phosphatidylethanolamine, n-C16:0) | 2 S-Adenosyl-L-methionine + Phosphatidylethanolamine (dihexadec-9enoyl, n-C16:1) => 2 S-Adenosyl-L-homocysteine + Cyclopropane phosphatidylethanolamine (dihexadec-9,10-cyclo-anoyl, n-C16:0 cyclo) + 2 H+ | cytosol | 2.1.1.79 | HN00_RS04200 | -
Cyclopropane fatty acid synthase (Phosphatidylglycerol, n-C16:0) | 2 S-Adenosyl-L-methionine + Phosphatidylglycerol (dihexadec-9-enoyl, n-C16:1) => 2 S-Adenosyl-L-homocysteine + Cyclopropane phosphatidylglycerol (dihexadec-9,10-cyclo-anoyl, n-C16:0 cyclo) + 2 H+ | cytosol | 2.1.1.79 | HN00_RS04200 | -
Cyclopropane fatty acid synthase (Phosphatidylethanolamine, n-C18:0) | 2 S-Adenosyl-L-methionine + Phosphatidylethanolamine (dioctadec-11-enoyl, n-C18:1) => 2 S-Adenosyl-L-homocysteine + Cyclopropane phosphatidylethanolamine (dioctadec-11,12-cyclo-anoyl, n-C18:0 cyclo) + 2 H+ | cytosol | 2.1.1.79 | HN00_RS04200 | -
Cyclopropane fatty acid synthase (Phosphatidylglycerol, n-C18:0) | 2 S-Adenosyl-L-methionine + Phosphatidylglycerol (dioctadec-11-enoyl, n-C18:1) => 2 S-Adenosyl-L-homocysteine + Cyclopropane phosphatidylglycerol (dioctadec-11,12-cyclo-anoyl, n-C18:0 cyclo) + 2 H+ | cytosol | 2.1.1.79 | HN00_RS04200 | -
CDP-diacylglycerol synthetase (n-C12:0) | CTP + H+ + 1,2-didodecanoyl-sn-glycerol 3-phosphate => CDP-1,2-didodecanoylglycerol + Diphosphate | cytosol | 2.7.7.41 | HN00_RS09055 | -
CDP-diacylglycerol synthetase (n-C14:0) | CTP + H+ + 1,2-ditetradecanoyl-sn-glycerol 3-phosphate => CDP-1,2-ditetradecanoylglycerol + Diphosphate | cytosol | 2.7.7.41 | HN00_RS09055 | -
CDP-diacylglycerol synthetase (n-C14:1) | CTP + H+ + 1,2-ditetradec-7-enoyl-sn-glycerol 3-phosphate => CDP-1,2-ditetradec-7-enoylglycerol + Diphosphate | cytosol | 2.7.7.41 | HN00_RS09055 | -
CDP-diacylglycerol synthetase (n-C16:0) | CTP + H+ + 1,2-dihexadecanoyl-sn-glycerol 3-phosphate => CDP-1,2-dihexadecanoylglycerol + Diphosphate | cytosol | 2.7.7.41 | HN00_RS09055 | -
CDP-diacylglycerol synthetase (n-C16:1) | CTP + H+ + 1,2-dihexadec-9-enoyl-sn-glycerol 3-phosphate => CDP-1,2-dihexadec-9-enoylglycerol + Diphosphate | cytosol | 2.7.7.41 | HN00_RS09055 | -
CDP-diacylglycerol synthetase (n-C18:0) | CTP + H+ + 1,2-dioctadecanoyl-sn-glycerol 3-phosphate => CDP-1,2-dioctadecanoylglycerol + Diphosphate | cytosol | 2.7.7.41 | HN00_RS09055 | -
CDP-diacylglycerol synthetase (n-C18:1) | CTP + H+ + 1,2-dioctadec-11-enoyl-sn-glycerol 3-phosphate => CDP-1,2-dioctadec-11-enoylglycerol + Diphosphate | cytosol | 2.7.7.41 | HN00_RS09055 | -
Glycerol 3 phosphate dehydrogenase  NAD | Dihydroxyacetone phosphate + H+ + NADH <=> Glycerol 3-phosphate + NAD+ | cytosol | 1.1.1.8, 1.1.1.94 | HN00_RS01095 | -
Glycerophosphodiester phosphodiesterase (Glycerophosphocholine) | Sn-Glycero-3-phosphocholine + H2O => Choline + Glycerol 3-phosphate + H+ | cytosol | 3.1.4.2, 3.1.4.46 | (HN00_RS05845 or LLMG_RS00415_missing) or (lp_2344_missing or lp_1328_missing or HN00_RS05845 or lp_1578_missing) | -
Glycerophosphodiester phosphodiesterase (Glycerophosphoethanolamine) | Sn-Glycero-3-phosphoethanolamine + H2O => Ethanolamine + Glycerol 3-phosphate + H+ | cytosol | 3.1.4.2, 3.1.4.46 | (HN00_RS05845 or LLMG_RS00415_missing) or (lp_2344_missing or lp_1328_missing or HN00_RS05845 or lp_1578_missing) | -
Glycerophosphodiester phosphodiesterase (Glycerophosphoserine) | Glycerophosphoserine + H2O => Glycerol 3-phosphate + H+ + L-Serine | cytosol | 3.1.4.46 | (HN00_RS05845 or LLMG_RS00415_missing) or (lp_2344_missing or lp_1328_missing or HN00_RS05845 or lp_1578_missing) | -
Glycerophosphodiester phosphodiesterase (Glycerophosphoglycerol) | Glycerophosphoglycerol + H2O => Glycerol 3-phosphate + Glycerol + H+ | cytosol | 3.1.4.46 | (HN00_RS05845 or LLMG_RS00415_missing) or (lp_2344_missing or lp_1328_missing or HN00_RS05845 or lp_1578_missing) | -
Glycerophosphodiester phosphodiesterase (Glycerophosphoinositol) | Sn-Glycero-3-phospho-1-inositol + H2O => Glycerol 3-phosphate + H+ + Myo-Inositol | cytosol | 3.1.4.44 | (HN00_RS05845 or LLMG_RS00415_missing) or (lp_2344_missing or lp_1328_missing or HN00_RS05845 or lp_1578_missing) | -

Subsystem: Glycerophospholipid metabolism